Klebsiella_variicola_Metacyc (JunGeng/Microbiota-D3): mixed acid fermentation
Organism: Klebsiella variicola
14 reactions and 40 genes.

- (S)-malate <=> fumarate + H2O in the system. fumarase;fumarate hydratase;fumarase C;fumarase A;fumarase B (EC 4.2.1.2), encoded by WP_012541399.1 or WP_012541897.1 or WP_012968340.1 or WP_040968471.1.
- fumarate + MQH2 <=> Menaquinones + succinate in the system. fumarate reductase (EC 1.3.5.4), encoded by WP_002885526.1 or WP_002885530.1 or WP_004177729.1 or WP_008807207.1.
- formate + H+ => CO2 + H2 in the system. formate hydrogenlyase complex, encoded by WP_002914891.1 or WP_004151044.1 or WP_008806174.1 or WP_012540764.1 or WP_012967357.1 or WP_012967358.1 or WP_016161699.1 or WP_022066114.1 or WP_077598880.1.
- ethanol + NAD+ <=> acetaldehyde + NADH + H+ in the system. alcohol dehydrogenase;ethanol dehydrogenase;NAD-dependent alcohol dehydrogenase;ethanol:NAD+ oxidoreductase (EC 1.1.1.1), encoded by WP_002906221.1 or WP_008804411.1 or WP_023297000.1.
- acetaldehyde + coenzyme A + NAD+ <=> acetyl-CoA + NADH + H+ in the system. acetaldehyde dehydrogenase (acylating);acetaldehyde dehydrogenase (acetylating);acylating aldehyde dehydrogenase (EC 1.2.1.10), encoded by WP_008804411.1 or WP_016161620.1 or WP_023297000.1 or WP_039103795.1.
- acetyl-CoA + oxaloacetate + H2O => citrate + coenzyme A + H+ in the system. citrate synthase (EC 2.3.3.16, 2.3.3.1), encoded by WP_008805683.1 or WP_012542569.1.
- citrate <=> cis-aconitate + H2O in the system. citrate hydro-lyase;citrate dehydratase;citrate hydro-lyase (cis-aconitate-forming);aconitase;aconitate hydratase;Cytoplasmic aconitate hydratase, encoded by WP_022065863.1 or WP_071891597.1.
- cis-aconitate + H2O <=> D-threo-isocitrate in the system. D-threo-isocitrate hydro-lyase (cis-aconitate-forming);aconitate hydratase;aconitase, encoded by WP_022065863.1.
- acetyl-CoA + phosphate <=> acetyl phosphate + coenzyme A in the system. phosphate acetyltransferase;phosphotransacetylase (EC 2.3.1.8), encoded by WP_008806307.1 or WP_012967509.1 or WP_023296997.1 or WP_040968770.1.
- acetate + ATP <=> acetyl phosphate + ADP in the system. acetate kinase (EC 2.7.2.1), encoded by WP_008803940.1 or WP_012541255.1 or WP_022065721.1 or WP_040968771.1 or WP_040968772.1.
- ADP + phosphoenolpyruvate + H+ => ATP + pyruvate in the system. pyruvate kinase (EC 2.7.1.40), encoded by WP_002911440.1 or WP_012541397.1.
- NADH + H+ + pyruvate => (R)-lactate + NAD+ in the system. D-lactate dehydrogenase (EC 1.1.1.28), encoded by WP_008805143.1.
- hydrogencarbonate + phosphoenolpyruvate => oxaloacetate + phosphate in the system. phosphoenolpyruvate carboxylase (EC 4.1.1.31), encoded by WP_008807858.1.
- (S)-malate + NAD+ <=> NADH + oxaloacetate + H+ in the system. malate dehydrogenase;malate dehydrogenase (NAD-linked);malate dehydrogenase (NAD) (EC 1.1.1.37), encoded by WP_008806678.1.

Genes: WP_012541399.1, WP_012541897.1, WP_012968340.1, WP_040968471.1, WP_002914891.1, WP_004151044.1, WP_008806174.1, WP_012540764.1, WP_012967357.1, WP_012967358.1, WP_016161699.1, WP_022066114.1, WP_077598880.1, WP_008805143.1, WP_008805683.1, WP_012542569.1, WP_002906221.1, WP_008804411.1, WP_023297000.1, WP_022065863.1, WP_071891597.1, WP_008803940.1, WP_012541255.1, WP_022065721.1, WP_040968771.1, WP_040968772.1, WP_016161620.1, WP_039103795.1, WP_002885526.1, WP_002885530.1, WP_004177729.1, WP_008807207.1, WP_008806307.1, WP_012967509.1, WP_023296997.1, WP_040968770.1, WP_002911440.1, WP_012541397.1, WP_008807858.1, WP_008806678.1